# Cardiolipin Biosynthesis CL(22:5(4Z,7Z,10Z,13Z,16Z)/20:4(5Z,8Z,11Z,14Z)/18:0/22:5(4Z,7Z,10Z,13Z,16Z)) (SMP0250880)

Organism: Homo sapiens
Category: Metabolite Pathway / Metabolic

## Summary
Cardiolipin (CL) is an important component of the inner mitochondrial membrane where it constitutes about 20% of the total lipid composition. It is essential for the optimal function of numerous enzymes that are involved in mitochondrial energy metabolism (Wikipedia). Cardiolipin biosynthesis occurs mainly in the mitochondria, but there also exists an alternative synthesis route for CDP-diacylglycerol that takes place in the endoplasmic reticulum. This second route may supplement this pathway. All membrane-localized enzymes are coloured dark green in the image. First, dihydroxyacetone phosphate (or glycerone phosphate) from glycolysis is used by the cytosolic enzyme glycerol-3-phosphate dehydrogenase [NAD(+)] to synthesize sn-glycerol 3-phosphate. Second, the mitochondrial outer membrane enzyme glycerol-3-phosphate acyltransferase esterifies an acyl-group to the sn-1 position of sn-glycerol 3-phosphate to form 1-acyl-sn-glycerol 3-phosphate (lysophosphatidic acid or LPA). Third, the enzyme 1-acyl-sn-glycerol-3-phosphate acyltransferase converts LPA into phosphatidic acid (PA or 1,2-diacyl-sn-glycerol 3-phosphate) by esterifying an acyl-group to the sn-2 position of the glycerol backbone. PA is then transferred to the inner mitochondrial membrane to continue cardiolipin synthesis. Fourth, magnesium-dependent phosphatidate cytidylyltransferase catalyzes the conversion of PA into CDP-diacylglycerol. Fifth, CDP-diacylglycerol--glycerol-3-phosphate 3-phosphatidyltransferase synthesizes phosphatidylglycerophosphate (PGP). Sixth, phosphatidylglycerophosphatase and protein-tyrosine phosphatase dephosphorylates PGP to form phosphatidylglycerol (PG). Last, cardiolipin synthase catalyzes the synthesis of cardiolipin by transferring a phosphatidyl group from a second CDP-diacylglycerol to PG. It requires a divalent metal cation cofactor.

## Reactions among these elements
1. Dihydroxyacetone phosphate + NADH => Glycerol 3-phosphate + NAD; catalyst: Glycerol-3-phosphate dehydrogenase [NAD(+)], cytoplasmic (GPD1)
2. Osbondoyl-CoA + Glycerol 3-phosphate => Coenzyme A + LysoPA(22:5(4Z,7Z,10Z,13Z,16Z)/0:0); catalyst: Glycerol-3-phosphate acyltransferase (GPAM)
3. LysoPA(22:5(4Z,7Z,10Z,13Z,16Z)/0:0) + Arachidonyl-CoA => PA(22:5(4Z,7Z,10Z,13Z,16Z)/20:4(5Z,8Z,11Z,14Z)) + Coenzyme A; catalyst: 1-Acyl-sn-glycerol-3-phosphate acyltransferase epsilon (AGPAT5)
4. Cytidine triphosphate + PA(22:5(4Z,7Z,10Z,13Z,16Z)/20:4(5Z,8Z,11Z,14Z)) => Pyrophosphate + CDP-DG(22:5(4Z,7Z,10Z,13Z,16Z)/20:4(5Z,8Z,11Z,14Z)); catalyst: Phosphatidate cytidylyltransferase 2 (CDS2)
5. CDP-DG(22:5(4Z,7Z,10Z,13Z,16Z)/20:4(5Z,8Z,11Z,14Z)) + Glycerol 3-phosphate => PGP(22:5(4Z,7Z,10Z,13Z,16Z)/20:4(5Z,8Z,11Z,14Z)) + Cytidine monophosphate; catalyst: CDP-diacylglycerol--glycerol-3-phosphate 3-phosphatidyltransferase, mitochondrial (PGS1)

## Proteins
Glycerol-3-phosphate dehydrogenase [NAD(+)], cytoplasmic (GPD1, P21695); 1-Acyl-sn-glycerol-3-phosphate acyltransferase epsilon (AGPAT5, Q9NUQ2); Phosphatidate cytidylyltransferase 2 (CDS2, O95674); CDP-diacylglycerol--glycerol-3-phosphate 3-phosphatidyltransferase, mitochondrial (PGS1, Q32NB8); Phosphatidylglycerophosphatase and protein-tyrosine phosphatase 1 (PTPMT1, Q8WUK0); Cardiolipin synthase (CRLS1, Q9UJA2); Glycerol-3-phosphate acyltransferase

## Genes in the diagram
GPAM

## Metabolites
Arachidonyl-CoA; CDP-DG(18:0/22:5(4Z,7Z,10Z,13Z,16Z)); CDP-DG(22:5(4Z,7Z,10Z,13Z,16Z)/20:4(5Z,8Z,11Z,14Z)); Coenzyme A; Cytidine monophosphate; Cytidine triphosphate; Dihydroxyacetone phosphate; Glycerol 3-phosphate; Hydrogen Ion; LysoPA(22:5(4Z,7Z,10Z,13Z,16Z)/0:0); NAD; NADH; Osbondoyl-CoA; PA(22:5(4Z,7Z,10Z,13Z,16Z)/20:4(5Z,8Z,11Z,14Z)); PG(16:0/16:0); PGP(22:5(4Z,7Z,10Z,13Z,16Z)/20:4(5Z,8Z,11Z,14Z)); Phosphate; Pyrophosphate; Water

## References
PMID 16678169, PMID 21173190, PMID 22409430, PMID 18238778, PMID 24549054, PMID 7772607, PMID 14702039, PMID 17974005